Nucleotides and nucleic acids in an organism or community that the file does not name
Subsystem of SRR9221901.asm1 (Gibbons-Lab/2021_microbiome_course_data), a genome-scale metabolic model of an organism or community that the file does not name. It holds 5 reactions and 4 genes.
The model file names no subsystems; reactions are grouped by the subsystem or pathway that their identifiers have in BiGG, VMH, KEGG or MetaCyc, so a group may be only a fragment of its pathway.

- Guanosine 3 phosphate + H2O <-> Guanosine + Phosphate in the cytosol. 3  nucleotidase  guanosine 3  phosphate (EC 3.1.3.6), encoded by k141_70_172.
- ATP + Deoxycytidine -> ADP + DCMP + H+ in the cytosol. Deoxycytidine kinase (EC 2.7.1.145, 2.7.1.213, 2.7.1.74), encoded by k141_59_3.
- ATP + N2-Formyl-N1-(5-phospho-D-ribosyl)glycinamide + L-Glutamine + H2O -> ADP + 2-(Formamido)-N1-(5-phospho-D-ribosyl)acetamidine + L-Glutamate + 2 H+ + Phosphate in the cytosol. Phosphoribosylformylglycinamidine synthase (EC 6.3.5.3), encoded by k141_150_42.
- ATP + 2-(Formamido)-N1-(5-phospho-D-ribosyl)acetamidine -> ADP + 5-amino-1-(5-phospho-D-ribosyl)imidazole + H+ + Phosphate in the cytosol. Phosphoribosylaminoimidazole synthetase (EC 6.3.3.1), encoded by k141_150_47.
- 2 H2O + O2 + Urate -> Allantoin + CO2 + Hydrogen peroxide in the cytosol. Uricase (EC 1.7.3.3), no gene assigned.

Genes: k141_70_172, k141_59_3, k141_150_47, k141_150_42